Pathway: Histidine metabolism - Corynebacterium glutamicum ATCC 13032 (Kyowa Hakko)
KEGG pathway cgl00340
Organism: Corynebacterium glutamicum ATCC 13032 (Kyowa Hakko) (Prokaryotes > Bacteria > Actinomycetota > Corynebacterium)
Genes are placed on KEGG's reference pathway by orthology. The organism may not use every step.
Class: Metabolism > Amino acid metabolism

[Histidine biosynthesis, PRPP => histidine (module M00026, complete in this genome)]
(1) 5-Phospho-alpha-D-ribose 1-diphosphate <=> 1-(5-Phospho-D-ribosyl)-ATP. 1-(5-Phospho-D-ribosyl)-ATP + Diphosphate <=> ATP + 5-Phospho-alpha-D-ribose 1-diphosphate (R01071, EC 2.4.2.17). Catalysed by ATP phosphoribosyltransferase: Cgl1504.
(2) 1-(5-Phospho-D-ribosyl)-ATP => Phosphoribosyl-AMP. 1-(5-Phospho-D-ribosyl)-ATP + H2O <=> Phosphoribosyl-AMP + Diphosphate (R04035, EC 3.6.1.31). Catalysed by phosphoribosyl-ATP pyrophosphohydrolase: Cgl1505.
(3) Phosphoribosyl-AMP => 5-(5-Phospho-D-ribosylaminoformimino)-1-(5-phosphoribosyl)-imidazole-4-carboxamide. Phosphoribosyl-AMP + H2O <=> 5-(5-Phospho-D-ribosylaminoformimino)-1-(5-phosphoribosyl)-imidazole-4-carboxamide (R04037, EC 3.5.4.19). Catalysed by phosphoribosyl-AMP cyclohydrolase: Cgl2093.
(4) 5-(5-Phospho-D-ribosylaminoformimino)-1-(5-phosphoribosyl)-imidazole-4-carboxamide <=> N-(5'-Phospho-D-1'-ribulosylformimino)-5-amino-1-(5''-phospho-D-ribosyl)-4-imidazolecarboxamide (R04640, EC 5.3.1.16). Catalysed by phosphoribosyl isomerase A: Cgl2096.
(5) N-(5'-Phospho-D-1'-ribulosylformimino)-5-amino-1-(5''-phospho-D-ribosyl)-4-imidazolecarboxamide => D-erythro-1-(Imidazol-4-yl)glycerol 3-phosphate. N-(5'-Phospho-D-1'-ribulosylformimino)-5-amino-1-(5''-phospho-D-ribosyl)-4-imidazolecarboxamide + L-Glutamine <=> D-erythro-1-(Imidazol-4-yl)glycerol 3-phosphate + 1-(5'-Phosphoribosyl)-5-amino-4-imidazolecarboxamide + L-Glutamate (R04558, EC 4.3.2.10). Catalysed by imidazole glycerol-phosphate synthase subunit HisF: Cgl2094; imidazole glycerol-phosphate synthase subunit HisH: Cgl2097.
(6) D-erythro-1-(Imidazol-4-yl)glycerol 3-phosphate => 3-(Imidazol-4-yl)-2-oxopropyl phosphate. D-erythro-1-(Imidazol-4-yl)glycerol 3-phosphate <=> 3-(Imidazol-4-yl)-2-oxopropyl phosphate + H2O (R03457, EC 4.2.1.19). Catalysed by imidazoleglycerol-phosphate dehydratase: Cgl2100.
(7) 3-(Imidazol-4-yl)-2-oxopropyl phosphate <=> L-Histidinol phosphate. L-Histidinol phosphate + 2-Oxoglutarate <=> 3-(Imidazol-4-yl)-2-oxopropyl phosphate + L-Glutamate (R03243, EC 2.6.1.9). Catalysed by histidinol-phosphate aminotransferase: Cgl0218, Cgl2101.
(8) L-Histidinol phosphate => L-Histidinol. L-Histidinol phosphate + H2O <=> L-Histidinol + Orthophosphate (R03013, EC 3.1.3.15). Catalysed by histidinol-phosphatase: Cgl0799.
(9) L-Histidinol => L-Histidinal. L-Histidinol + NAD+ <=> L-Histidinal + NADH + H+ (R03012, EC 1.1.1.23). Catalysed by histidinol dehydrogenase: Cgl2102.
(10) L-Histidinal => L-Histidine. L-Histidinal + H2O + NAD+ <=> L-Histidine + NADH + H+ (R01163, EC 1.1.1.23). Catalysed by histidinol dehydrogenase: Cgl2102.

[Further reactions]
Imidazole-4-acetaldehyde => Imidazole-4-acetate. Imidazole-4-acetaldehyde + NAD+ + H2O <=> Imidazole-4-acetate + NADH + H+ (R04065, EC 1.2.1.3). Catalysed by aldehyde dehydrogenase (NAD+): Cgl0546, Cgl2668.

[Modules complete in this genome]
Histidine biosynthesis, PRPP => histidine (M00026)
